One subsystem of C_acetobutylicum (DriesClose/Validation-PaRMMoSaHN), a genome-scale metabolic model of an organism or community that the file does not name: 5 reactions and 3 genes.

- CTP + L-Cysteine + 4-phosphopantothenate → PPi + 2 H+ + CMP + (R)-4'-Phosphopantothenoyl-L-cysteine in the cytosol. (R)-4'-Phosphopantothenate:L-cysteine ligase (EC 6.3.2.5), encoded by BCPNCO_08880. KEGG R04231; MetaNetX MNXR103119.
- H+ + (R)-4'-Phosphopantothenoyl-L-cysteine → CO2 + Phosphopantetheine in the cytosol. N-[(R)-4'-Phosphopantothenoyl]-L-cysteine carboxy-lyase (EC 4.1.1.36), encoded by BCPNCO_08880. KEGG R03269; MetaNetX MNXR103098.
- ATP + Phosphopantetheine ⇌ PPi + Dephospho-CoA in the cytosol. ATP:pantetheine-4'-phosphate adenylyltransferase (EC 2.7.7.3), encoded by BCPNCO_08975. KEGG R03035; MetaNetX MNXR95892.
- ATP + Dephospho-CoA → H+ + ADP + CoA in the cytosol. ATP:dephospho-CoA 3'-phosphotransferase (EC 2.7.1.24), encoded by BCPNCO_05800. KEGG R00130; MetaNetX MNXR97762.
- ATP + L-Cysteine + 4-phosphopantothenate → PPi + 2 H+ + AMP + (R)-4'-Phosphopantothenoyl-L-cysteine in the cytosol. (R)-4'-Phosphopantothenate:L-cysteine ligase (EC 6.3.2.5), encoded by BCPNCO_08880. KEGG R04230; MetaNetX MNXR103120.

Genes: BCPNCO_05800, BCPNCO_08975, BCPNCO_08880

Subsystem: coenzyme A biosynthesis I (prokaryotic)